One subsystem of 1341.5 (emmamglass/ProbioticsAndWomensHealth), a genome-scale metabolic model of Streptococcus ratti: 6 reactions and 9 genes.
The model file names no subsystems; reactions are grouped by the subsystem or pathway that their identifiers have in BiGG, VMH, KEGG or MetaCyc, so a group may be only a fragment of its pathway.
The model names genes by KEGG entries, such as lam:LA2_04665. These are probably homologs, not this organism's own genes.

- D-Glucose + ATP <=> D-glucose-6-phosphate + ADP + H+ in the cytosol. Hexokinase (EC 2.7.1.1, 2.7.1.2), encoded by lam:LA2_04665 or srat:FY406_05285 or pbh:AAW51_3022 or cfu:CFU_1446.
- Glucose-1-phosphate + TTP <=> PPi + dTDPglucose in the cytosol. Dttp:Alpha-D-Glucose-1-Phosphate Thymidylyltransferase (EC 2.7.7.24), encoded by srat:FY406_10085.
- dTDPglucose => dTDP-4-oxo-6-deoxy-D-glucose + H2O in the cytosol. Dtdp-Glucose 4,6-Dehydratase (EC 4.2.1.46), encoded by srat:FY406_10070.
- dTDP-4-oxo-6-deoxy-D-glucose <=> dTDP-4-oxo-L-rhamnose in the cytosol. dTDP-4-dehydro-6-deoxy-D-glucose 3,5-epimerase (EC 5.1.3.13), encoded by srat:FY406_10080.
- NADPH + dTDP-4-oxo-L-rhamnose + H+ <=> NADP + dTDP-rhamnose in the cytosol. Dtdp-4-Dehydrorhamnose Reductase (EC 1.1.1.133), encoded by srat:FY406_07780.
- Inositol 3-phosphate + H2O => Phosphate + L-Inositol in the cytosol. Myo-Inositol-1(Or 4)-Monophosphatase (EC 3.1.3.25), encoded by srat:FY406_09220.

Genes: srat:FY406_07780, srat:FY406_10070, lam:LA2_04665, srat:FY406_05285, pbh:AAW51_3022, cfu:CFU_1446, srat:FY406_10085, srat:FY406_09220, srat:FY406_10080

Subsystem: Streptomycin biosynthesis